# Biosynthesis of secondary metabolites - Sellimonas caecigallum
KEGG pathway scag01110
Organism: Sellimonas caecigallum (Prokaryotes > Bacteria > Clostridia > Sellimonas)
Derived from the reference map by orthology, which does not show that the pathway is active here.
Only part of this genome's gene assignments is listed here.
Class: Pathway map

[Valine/isoleucine biosynthesis, pyruvate => valine / 2-oxobutanoate => isoleucine (module M00019, complete in this genome)]
1. Pyruvate <=> (S)-2-Acetolactate. (S)-2-Acetolactate + CO2 <=> 2 Pyruvate (R00226, EC 2.2.1.6). Catalysed by acetolactate synthase I/II/III large subunit: ilvB (ACI3DM_01065), ilvB (ACI3DM_01940); acetolactate synthase I/III small subunit: ilvN (ACI3DM_01935), ilvN (ACI3DM_10545).
2. (S)-2-Acetolactate <=> 3-Hydroxy-3-methyl-2-oxobutanoic acid (R05071, EC 1.1.1.86). Catalysed by ketol-acid reductoisomerase: ilvC (ACI3DM_10550).
3. 3-Hydroxy-3-methyl-2-oxobutanoic acid <=> (R)-2,3-Dihydroxy-3-methylbutanoate. (R)-2,3-Dihydroxy-3-methylbutanoate + NADP+ <=> 3-Hydroxy-3-methyl-2-oxobutanoic acid + NADPH + H+ (R04440, EC 1.1.1.86). Catalysed by ketol-acid reductoisomerase: ilvC.
Alternative to steps 2-3: (S)-2-Acetolactate => (R)-2,3-Dihydroxy-3-methylbutanoate. (R)-2,3-Dihydroxy-3-methylbutanoate + NADP+ <=> (S)-2-Acetolactate + NADPH + H+ (R04439, EC 1.1.1.86). Catalysed by ketol-acid reductoisomerase: ilvC.
4. (R)-2,3-Dihydroxy-3-methylbutanoate <=> 3-Methyl-2-oxobutanoic acid. (R)-2,3-Dihydroxy-3-methylbutanoate <=> 3-Methyl-2-oxobutanoic acid + H2O (R04441, EC 4.2.1.9). Catalysed by dihydroxy-acid dehydratase: ilvD (ACI3DM_01070), ilvD (ACI3DM_04930).
5. 3-Methyl-2-oxobutanoic acid <=> L-Valine. Reaction R01214.
6. New starting compound: 2-Oxobutanoate <=> (S)-2-Aceto-2-hydroxybutanoate. Pyruvate + 2-Oxobutanoate <=> (S)-2-Aceto-2-hydroxybutanoate + CO2 (R08648, EC 2.2.1.6). Catalysed by acetolactate synthase I/II/III large subunit: ilvB; acetolactate synthase I/III small subunit: ilvN.
7. (S)-2-Aceto-2-hydroxybutanoate <=> (R)-3-Hydroxy-3-methyl-2-oxopentanoate (R05069, EC 1.1.1.86). Catalysed by ketol-acid reductoisomerase: ilvC.
8. (R)-3-Hydroxy-3-methyl-2-oxopentanoate <=> (R)-2,3-Dihydroxy-3-methylpentanoate. (R)-2,3-Dihydroxy-3-methylpentanoate + NADP+ <=> (R)-3-Hydroxy-3-methyl-2-oxopentanoate + NADPH + H+ (R05068, EC 1.1.1.86). Catalysed by ketol-acid reductoisomerase: ilvC.
9. (R)-2,3-Dihydroxy-3-methylpentanoate <=> (S)-3-Methyl-2-oxopentanoic acid. (R)-2,3-Dihydroxy-3-methylpentanoate <=> (S)-3-Methyl-2-oxopentanoic acid + H2O (R05070, EC 4.2.1.9). Catalysed by dihydroxy-acid dehydratase: ilvD.
10. (S)-3-Methyl-2-oxopentanoic acid <=> L-Isoleucine. Reaction R02199.

[Lysine biosynthesis, DAP aminotransferase pathway, aspartate => lysine (module M00527, complete in this genome)]
1. L-Aspartate <=> 4-Phospho-L-aspartate. ATP + L-Aspartate <=> ADP + 4-Phospho-L-aspartate (R00480, EC 2.7.2.4). Catalysed by aspartate kinase: ACI3DM_12695.
2. 4-Phospho-L-aspartate <=> L-Aspartate 4-semialdehyde. L-Aspartate 4-semialdehyde + Orthophosphate + NADP+ <=> 4-Phospho-L-aspartate + NADPH + H+ (R02291, EC 1.2.1.11). Catalysed by aspartate-semialdehyde dehydrogenase: asd (ACI3DM_11350).
3. L-Aspartate 4-semialdehyde <=> (2S,4S)-4-Hydroxy-2,3,4,5-tetrahydrodipicolinate. Reaction R10147.
4. (2S,4S)-4-Hydroxy-2,3,4,5-tetrahydrodipicolinate <=> 2,3,4,5-Tetrahydrodipicolinate. 2,3,4,5-Tetrahydrodipicolinate + NAD+ + H2O <=> (2S,4S)-4-Hydroxy-2,3,4,5-tetrahydrodipicolinate + NADH + H+ (R04198, EC 1.17.1.8). Catalysed by 4-hydroxy-tetrahydrodipicolinate reductase: dapB (ACI3DM_09725). Alternatively: 2,3,4,5-Tetrahydrodipicolinate + NADP+ + H2O <=> (2S,4S)-4-Hydroxy-2,3,4,5-tetrahydrodipicolinate + NADPH + H+ (R04199, EC 1.17.1.8). Catalysed by 4-hydroxy-tetrahydrodipicolinate reductase: dapB.
5. 2,3,4,5-Tetrahydrodipicolinate <=> LL-2,6-Diaminoheptanedioate. Reaction R07613.
6. LL-2,6-Diaminoheptanedioate <=> meso-2,6-Diaminoheptanedioate (R02735, EC 5.1.1.7). Catalysed by diaminopimelate epimerase: dapF (ACI3DM_02970).
7. meso-2,6-Diaminoheptanedioate <=> L-Lysine. meso-2,6-Diaminoheptanedioate <=> L-Lysine + CO2 (R00451, EC 4.1.1.20). Catalysed by diaminopimelate decarboxylase: ACI3DM_11525.

[Leucine biosynthesis, 2-oxoisovalerate => 2-oxoisocaproate (module M00432, complete in this genome)]
1. 3-Methyl-2-oxobutanoic acid + Acetyl-CoA <=> alpha-Isopropylmalate. alpha-Isopropylmalate + CoA <=> Acetyl-CoA + 3-Methyl-2-oxobutanoic acid + H2O (R01213, EC 2.3.3.13). Catalysed by 2-isopropylmalate synthase: leuA (ACI3DM_02345).
2. alpha-Isopropylmalate <=> (2R,3S)-3-Isopropylmalate. alpha-Isopropylmalate <=> 2-Isopropylmaleate + H2O (R03968, EC 4.2.1.33). Catalysed by 3-isopropylmalate/(R)-2-methylmalate dehydratase large subunit: leuC (ACI3DM_09895). Then: (2R,3S)-3-Isopropylmalate <=> 2-Isopropylmaleate + H2O (R04001, EC 4.2.1.33). Catalysed by 3-isopropylmalate/(R)-2-methylmalate dehydratase large subunit: leuC.
3. (2R,3S)-3-Isopropylmalate => 4-Methyl-2-oxopentanoate. (2R,3S)-3-Isopropylmalate + NAD+ <=> (2S)-2-Isopropyl-3-oxosuccinate + NADH + H+ (R04426, EC 1.1.1.85). Catalysed by 3-isopropylmalate dehydrogenase: leuB (ACI3DM_01075). Then: 4-Methyl-2-oxopentanoate + CO2 <=> (2S)-2-Isopropyl-3-oxosuccinate (R01652). Non-enzymatic.

[dTDP-L-Rha biosynthesis, Glc-1P => dTDP-L-Rha (module M00793, complete in this genome)]
1. D-Glucose 1-phosphate <=> dTDP-glucose. dTTP + D-Glucose 1-phosphate <=> Diphosphate + dTDP-glucose (R02328, EC 2.7.7.24). Catalysed by glucose-1-phosphate thymidylyltransferase: rfbA (ACI3DM_02320).
2. dTDP-glucose <=> dTDP-4-oxo-6-deoxy-D-glucose. dTDP-glucose <=> dTDP-4-oxo-6-deoxy-D-glucose + H2O (R06513, EC 4.2.1.46). Catalysed by dTDP-glucose 4,6-dehydratase: rfbB (ACI3DM_02325), ACI3DM_10070.
3. dTDP-4-oxo-6-deoxy-D-glucose <=> dTDP-4-dehydro-beta-L-rhamnose (R06514, EC 5.1.3.13). Catalysed by dTDP-4-dehydrorhamnose 3,5-epimerase: rfbC (ACI3DM_02315).
4. dTDP-4-dehydro-beta-L-rhamnose <=> dTDP-L-rhamnose. dTDP-L-rhamnose + NADP+ <=> dTDP-4-dehydro-beta-L-rhamnose + NADPH + H+ (R02777, EC 1.1.1.133). Catalysed by dTDP-4-dehydrorhamnose reductase: rfbD (ACI3DM_02310), ACI3DM_08685, rfbD (ACI3DM_12905).

[Cysteine biosynthesis, serine => cysteine (module M00021, complete in this genome)]
1. L-Serine <=> O-Acetyl-L-serine. L-Serine + Acetyl-CoA <=> O-Acetyl-L-serine + CoA (R00586, EC 2.3.1.30). Catalysed by serine O-acetyltransferase: epsC (ACI3DM_07935).
2. O-Acetyl-L-serine + Hydrogen sulfide <=> L-Cysteine. O-Acetyl-L-serine + Hydrogen sulfide <=> L-Cysteine + Acetate (R00897, EC 2.5.1.47). Catalysed by cysteine synthase: cysK (ACI3DM_03280), cysK (ACI3DM_09585).

[Histidine biosynthesis, PRPP => histidine (module M00026, partly present)]
1. 5-Phospho-alpha-D-ribose 1-diphosphate <=> 1-(5-Phospho-D-ribosyl)-ATP. 1-(5-Phospho-D-ribosyl)-ATP + Diphosphate <=> ATP + 5-Phospho-alpha-D-ribose 1-diphosphate (R01071, EC 2.4.2.17). Catalysed by ATP phosphoribosyltransferase: hisG (ACI3DM_12935); ATP phosphoribosyltransferase regulatory subunit: hisZ (ACI3DM_12940).
2. 1-(5-Phospho-D-ribosyl)-ATP <=> Phosphoribosyl-AMP. Reaction R04035.
3. Phosphoribosyl-AMP <=> 5-(5-Phospho-D-ribosylaminoformimino)-1-(5-phosphoribosyl)-imidazole-4-carboxamide. Reaction R04037.
4. 5-(5-Phospho-D-ribosylaminoformimino)-1-(5-phosphoribosyl)-imidazole-4-carboxamide <=> N-(5'-Phospho-D-1'-ribulosylformimino)-5-amino-1-(5''-phospho-D-ribosyl)-4-imidazolecarboxamide (R04640, EC 5.3.1.16). Catalysed by phosphoribosylformimino-5-aminoimidazole carboxamide ribotide isomerase: hisA (ACI3DM_09735).
5. N-(5'-Phospho-D-1'-ribulosylformimino)-5-amino-1-(5''-phospho-D-ribosyl)-4-imidazolecarboxamide <=> D-erythro-1-(Imidazol-4-yl)glycerol 3-phosphate. N-(5'-Phospho-D-1'-ribulosylformimino)-5-amino-1-(5''-phospho-D-ribosyl)-4-imidazolecarboxamide + L-Glutamine <=> D-erythro-1-(Imidazol-4-yl)glycerol 3-phosphate + 1-(5'-Phosphoribosyl)-5-amino-4-imidazolecarboxamide + L-Glutamate (R04558, EC 4.3.2.10). Catalysed by imidazole glycerol-phosphate synthase subunit HisF: hisF (ACI3DM_09430), hisIE (ACI3DM_12920); imidazole glycerol-phosphate synthase subunit HisH: hisH (ACI3DM_09425).
6. D-erythro-1-(Imidazol-4-yl)glycerol 3-phosphate <=> 3-(Imidazol-4-yl)-2-oxopropyl phosphate. D-erythro-1-(Imidazol-4-yl)glycerol 3-phosphate <=> 3-(Imidazol-4-yl)-2-oxopropyl phosphate + H2O (R03457, EC 4.2.1.19). Catalysed by imidazoleglycerol-phosphate dehydratase: hisB (ACI3DM_12925).
7. 3-(Imidazol-4-yl)-2-oxopropyl phosphate <=> L-Histidinol phosphate. L-Histidinol phosphate + 2-Oxoglutarate <=> 3-(Imidazol-4-yl)-2-oxopropyl phosphate + L-Glutamate (R03243, EC 2.6.1.9). Catalysed by histidinol-phosphate aminotransferase: hisC (ACI3DM_01830).
8. L-Histidinol phosphate <=> L-Histidinol. L-Histidinol phosphate + H2O <=> L-Histidinol + Orthophosphate (R03013, EC 3.1.3.15). Catalysed by histidinol-phosphatase (PHP family): ACI3DM_11430.
9. L-Histidinol <=> L-Histidinal. L-Histidinol + NAD+ <=> L-Histidinal + NADH + H+ (R03012, EC 1.1.1.23). Catalysed by histidinol dehydrogenase: hisD (ACI3DM_12930).
10. L-Histidinal <=> L-Histidine. L-Histidinal + H2O + NAD+ <=> L-Histidine + NADH + H+ (R01163, EC 1.1.1.23). Catalysed by histidinol dehydrogenase: hisD.

[C5 isoprenoid biosynthesis, non-mevalonate pathway (module M00096, partly present)]
1. D-Glyceraldehyde 3-phosphate + Pyruvate <=> 1-Deoxy-D-xylulose 5-phosphate. Pyruvate + D-Glyceraldehyde 3-phosphate <=> 1-Deoxy-D-xylulose 5-phosphate + CO2 (R05636, EC 2.2.1.7). Catalysed by 1-deoxy-D-xylulose-5-phosphate synthase: dxs (ACI3DM_10725).
2. 1-Deoxy-D-xylulose 5-phosphate <=> 2-C-Methyl-D-erythritol 4-phosphate. Reaction R05688.
3. 2-C-Methyl-D-erythritol 4-phosphate <=> 4-(Cytidine 5'-diphospho)-2-C-methyl-D-erythritol. Reaction R05633.
4. 4-(Cytidine 5'-diphospho)-2-C-methyl-D-erythritol <=> 2-Phospho-4-(cytidine 5'-diphospho)-2-C-methyl-D-erythritol. 4-(Cytidine 5'-diphospho)-2-C-methyl-D-erythritol + ATP <=> 2-Phospho-4-(cytidine 5'-diphospho)-2-C-methyl-D-erythritol + ADP (R05634, EC 2.7.1.148). Catalysed by 4-diphosphocytidyl-2-C-methyl-D-erythritol kinase: ispE (ACI3DM_04040).
5. 2-Phospho-4-(cytidine 5'-diphospho)-2-C-methyl-D-erythritol <=> 2-C-Methyl-D-erythritol 2,4-cyclodiphosphate. 2-Phospho-4-(cytidine 5'-diphospho)-2-C-methyl-D-erythritol <=> 2-C-Methyl-D-erythritol 2,4-cyclodiphosphate + CMP (R05637, EC 4.6.1.12). Catalysed by 2-C-methyl-D-erythritol 2,4-cyclodiphosphate synthase: ispF (ACI3DM_10425).
6. 2-C-Methyl-D-erythritol 2,4-cyclodiphosphate <=> 1-Hydroxy-2-methyl-2-butenyl 4-diphosphate. 2-C-Methyl-D-erythritol 2,4-cyclodiphosphate + 2 Reduced ferredoxin <=> 1-Hydroxy-2-methyl-2-butenyl 4-diphosphate + H2O + 2 Oxidized ferredoxin (R08689, EC 1.17.7.1). Catalysed by (E)-4-hydroxy-3-methylbut-2-enyl-diphosphate synthase: ispG (ACI3DM_01810). Alternatively: 1-Hydroxy-2-methyl-2-butenyl 4-diphosphate + H2O + Oxidized flavodoxin <=> 2-C-Methyl-D-erythritol 2,4-cyclodiphosphate + Reduced flavodoxin (R10859, EC 1.17.7.3). Catalysed by (E)-4-hydroxy-3-methylbut-2-enyl-diphosphate synthase: ispG.
7. 1-Hydroxy-2-methyl-2-butenyl 4-diphosphate <=> Isopentenyl diphosphate. 1-Hydroxy-2-methyl-2-butenyl 4-diphosphate + 2 Reduced ferredoxin + 2 H+ <=> Isopentenyl diphosphate + 2 Oxidized ferredoxin + H2O (R05884, EC 1.17.7.4). Catalysed by 4-hydroxy-3-methylbut-2-en-1-yl diphosphate reductase: ispH (ACI3DM_11155).
8. Isopentenyl diphosphate <=> Dimethylallyl diphosphate. Reaction R01123.

[Shikimate pathway, phosphoenolpyruvate + erythrose-4P => chorismate (module M00022, partly present)]
1. Phosphoenolpyruvate + D-Erythrose 4-phosphate <=> 2-Dehydro-3-deoxy-D-arabino-heptonate 7-phosphate. Phosphoenolpyruvate + D-Erythrose 4-phosphate + H2O <=> 2-Dehydro-3-deoxy-D-arabino-heptonate 7-phosphate + Orthophosphate (R01826, EC 2.5.1.54). Catalysed by 3-deoxy-7-phosphoheptulonate synthase: ACI3DM_10835; 3-deoxy-7-phosphoheptulonate synthase: aroF (ACI3DM_01045).
2. 2-Dehydro-3-deoxy-D-arabino-heptonate 7-phosphate <=> 3-Dehydroquinate. 2-Dehydro-3-deoxy-D-arabino-heptonate 7-phosphate <=> 3-Dehydroquinate + Orthophosphate (R03083, EC 4.2.3.4). Catalysed by 3-dehydroquinate synthase: aroB (ACI3DM_01040).
3. 3-Dehydroquinate <=> 3-Dehydroshikimate. 3-Dehydroquinate <=> 3-Dehydroshikimate + H2O (R03084, EC 4.2.1.10). Catalysed by 3-dehydroquinate dehydratase I: aroD (ACI3DM_00725).
4. 3-Dehydroshikimate <=> Shikimate. Reaction R02413.
5. Shikimate <=> Shikimate 3-phosphate. Reaction R02412.
6. Shikimate 3-phosphate <=> 5-O-(1-Carboxyvinyl)-3-phosphoshikimate. Phosphoenolpyruvate + Shikimate 3-phosphate <=> Orthophosphate + 5-O-(1-Carboxyvinyl)-3-phosphoshikimate (R03460, EC 2.5.1.19). Catalysed by 3-phosphoshikimate 1-carboxyvinyltransferase: aroA (ACI3DM_10030).
7. 5-O-(1-Carboxyvinyl)-3-phosphoshikimate <=> Chorismate. 5-O-(1-Carboxyvinyl)-3-phosphoshikimate <=> Chorismate + Orthophosphate (R01714, EC 4.2.3.5). Catalysed by chorismate synthase: aroC (ACI3DM_01095).

[Siroheme biosynthesis, glutamyl-tRNA => siroheme (module M00846, partly present)]
1. L-Glutamyl-tRNA(Glu) <=> (S)-4-Amino-5-oxopentanoate. Reaction R04109.
2. (S)-4-Amino-5-oxopentanoate <=> 5-Aminolevulinate. Reaction R02272.
3. 5-Aminolevulinate <=> Porphobilinogen. 2 5-Aminolevulinate <=> Porphobilinogen + 2 H2O (R00036, EC 4.2.1.24). Catalysed by porphobilinogen synthase: hemB (ACI3DM_02770).
4. Porphobilinogen <=> Hydroxymethylbilane. 4 Porphobilinogen + H2O <=> Hydroxymethylbilane + 4 Ammonia (R00084, EC 2.5.1.61). Catalysed by hydroxymethylbilane synthase: hemC (ACI3DM_03590).
5. Hydroxymethylbilane <=> Uroporphyrinogen III. Hydroxymethylbilane <=> Uroporphyrinogen III + H2O (R03165, EC 4.2.1.75). Catalysed by uroporphyrinogen III methyltransferase / synthase: cobA (ACI3DM_03585).
6. Uroporphyrinogen III <=> Precorrin 2. 2 S-Adenosyl-L-methionine + Uroporphyrinogen III <=> 2 S-Adenosyl-L-homocysteine + Precorrin 2 (R03194, EC 2.1.1.107). Catalysed by uroporphyrinogen III methyltransferase / synthase: cobA.
7. Precorrin 2 <=> Sirohydrochlorin. Reaction R03947.
8. Sirohydrochlorin <=> Siroheme. Reaction R02864.

[C10-C20 isoprenoid biosynthesis, bacteria (module M00364, partly present)]
1. Dimethylallyl diphosphate + Isopentenyl diphosphate <=> Geranyl diphosphate. Dimethylallyl diphosphate + Isopentenyl diphosphate <=> Diphosphate + Geranyl diphosphate (R01658, EC 2.5.1.1). Catalysed by geranylgeranyl diphosphate synthase, type II: ACI3DM_10720.
2. Geranyl diphosphate + Isopentenyl diphosphate <=> trans,trans-Farnesyl diphosphate. Geranyl diphosphate + Isopentenyl diphosphate <=> Diphosphate + trans,trans-Farnesyl diphosphate (R02003, EC 2.5.1.10). Catalysed by geranylgeranyl diphosphate synthase, type II: ACI3DM_10720.
3. trans,trans-Farnesyl diphosphate + Isopentenyl diphosphate <=> Geranylgeranyl diphosphate. trans,trans-Farnesyl diphosphate + Isopentenyl diphosphate <=> Diphosphate + Geranylgeranyl diphosphate (R02061, EC 2.5.1.29). Catalysed by geranylgeranyl diphosphate synthase, type II: ACI3DM_10720.

[Trehalose biosynthesis, D-glucose-1P => trehalose (module M00565, partly present)]
1. D-Glucose 1-phosphate <=> ADP-glucose. ATP + D-Glucose 1-phosphate <=> Diphosphate + ADP-glucose (R00948, EC 2.7.7.27). Catalysed by glucose-1-phosphate adenylyltransferase: ACI3DM_03825, glgD (ACI3DM_03830), glgD (ACI3DM_05570), ACI3DM_05575.
2. ADP-glucose <=> Amylose. ADP-glucose + Amylose <=> ADP + Amylose (R02421, EC 2.4.1.21). Catalysed by starch synthase: glgA (ACI3DM_10760).
3. Amylose <=> Starch (R02110, EC 2.4.1.18). Catalysed by 1,4-alpha-glucan branching enzyme: glgB (ACI3DM_06965).
4. Starch <=> Maltodextrin. Reaction R11261.
5. Maltodextrin <=> 1-alpha-D-[(1->4)-alpha-D-Glucosyl](n-1)-alpha-D-glucopyranoside. Reaction R01824.
6. 1-alpha-D-[(1->4)-alpha-D-Glucosyl](n-1)-alpha-D-glucopyranoside <=> alpha,alpha-Trehalose. Reaction R11256.

[Further reactions]
L-Glutamate <=> L-Glutamyl-tRNA(Glu). tRNA(Glu) + L-Glutamate + ATP <=> L-Glutamyl-tRNA(Glu) + Diphosphate + AMP (R05578, EC 6.1.1.17). Catalysed by glutamyl-tRNA synthetase: gltX (ACI3DM_13200).
2-Phosphoglycolate <=> Glycolate. 2-Phosphoglycolate + H2O <=> Glycolate + Orthophosphate (R01334, EC 3.1.3.18). Catalysed by phosphoglycolate phosphatase: ACI3DM_02065, ACI3DM_03160, ACI3DM_07560.
Glycine <=> L-Serine. 5,10-Methylenetetrahydrofolate + Glycine + H2O <=> Tetrahydrofolate + L-Serine (R00945, EC 2.1.2.1). Catalysed by glycine hydroxymethyltransferase: glyA (ACI3DM_01195).
L-Methionine <=> S-Adenosyl-L-methionine. Orthophosphate + Diphosphate + S-Adenosyl-L-methionine <=> ATP + L-Methionine + H2O (R00177, EC 2.5.1.6). Catalysed by S-adenosylmethionine synthetase: metK (ACI3DM_07145).
Acetyl-CoA + Oxaloacetate <=> Citrate. Citrate + CoA <=> Acetyl-CoA + H2O + Oxaloacetate (R00351, EC 2.3.3.5). Catalysed by 2-methylcitrate synthase: ACI3DM_05930.
L-Glutamine <=> Carbamoyl phosphate. 2 ATP + L-Glutamine + HCO3- + H2O <=> 2 ADP + Orthophosphate + L-Glutamate + Carbamoyl phosphate (R00575, EC 6.3.5.5). Catalysed by carbamoyl-phosphate synthase large subunit: carB (ACI3DM_13340).
N-(L-Arginino)succinate <=> L-Arginine. N-(L-Arginino)succinate <=> Fumarate + L-Arginine (R01086, EC 4.3.2.1). Catalysed by argininosuccinate lyase: argH (ACI3DM_11345).
O-Phospho-L-homoserine <=> L-Threonine. O-Phospho-L-homoserine + H2O <=> L-Threonine + Orthophosphate (R01466, EC 4.2.3.1). Catalysed by threonine synthase: thrC (ACI3DM_09910).
Chorismate <=> Prephenate (R01715, EC 5.4.99.5). Catalysed by chorismate mutase / prephenate dehydratase: pheA (ACI3DM_00975).
Prephenate <=> Phenylpyruvate. Prephenate <=> Phenylpyruvate + H2O + CO2 (R01373, EC 4.2.1.51). Catalysed by chorismate mutase / prephenate dehydratase: pheA.
Phenylpyruvate <=> L-Phenylalanine. L-Phenylalanine + 2-Oxoglutarate <=> Phenylpyruvate + L-Glutamate (R00694, EC 2.6.1.9). Catalysed by histidinol-phosphate aminotransferase: hisC.
L-Arogenate <=> L-Phenylalanine. L-Arogenate <=> L-Phenylalanine + H2O + CO2 (R00691, EC 4.2.1.51). Catalysed by chorismate mutase / prephenate dehydratase: pheA.
Acyl-carrier protein + Malonyl-CoA <=> Malonyl-[acyl-carrier protein]. Malonyl-CoA + Acyl-carrier protein <=> CoA + Malonyl-[acyl-carrier protein] (R01626, EC 2.3.1.39). Catalysed by [acyl-carrier-protein] S-malonyltransferase: fabD (ACI3DM_03720).
Acetyl-CoA <=> Malonyl-CoA. ATP + Acetyl-CoA + HCO3- <=> ADP + Orthophosphate + Malonyl-CoA (R00742, EC 6.4.1.2). Catalysed by acetyl-CoA carboxylase biotin carboxyl carrier protein: accB (ACI3DM_03705).
Malonyl-CoA <=> Dodecanoyl-[acyl-carrier protein]. Malonyl-CoA + Acetyl-CoA <=> Dodecanoyl-[acyl-carrier protein] (R11671). Catalysed by 3-oxoacyl-[acyl-carrier protein] reductase: ACI3DM_03190; [acyl-carrier-protein] S-malonyltransferase: fabD.
Oxaloacetate <=> Phosphoenolpyruvate. ATP + Oxaloacetate <=> ADP + Phosphoenolpyruvate + CO2 (R00341, EC 4.1.1.49). Catalysed by phosphoenolpyruvate carboxykinase (ATP): pckA (ACI3DM_00545).
Pyruvate <=> Phosphoenolpyruvate. ATP + Pyruvate <=> ADP + Phosphoenolpyruvate (R00200, EC 2.7.1.40). Catalysed by pyruvate kinase: pyk (ACI3DM_11515).
Pyruvate <=> Acetyl-CoA. 2 Reduced ferredoxin + Acetyl-CoA + CO2 + 2 H+ <=> 2 Oxidized ferredoxin + Pyruvate + CoA (R01196, EC 1.2.7.1). Catalysed by pyruvate-ferredoxin/flavodoxin oxidoreductase: nifJ (ACI3DM_02605).
L-Tyrosine <=> 3-(4-Hydroxyphenyl)pyruvate. L-Tyrosine + 2-Oxoglutarate <=> 3-(4-Hydroxyphenyl)pyruvate + L-Glutamate (R00734, EC 2.6.1.9). Catalysed by histidinol-phosphate aminotransferase: hisC.
Dimethylallyl diphosphate <=> tRNA containing 6-isopentenyladenosine. Dimethylallyl diphosphate + tRNA adenine <=> Diphosphate + tRNA containing 6-isopentenyladenosine (R01122, EC 2.5.1.75). Catalysed by tRNA dimethylallyltransferase: miaA (ACI3DM_12365).
Dimethylallyl diphosphate <=> 1-Hydroxy-2-methyl-2-butenyl 4-diphosphate. Dimethylallyl diphosphate + 2 Oxidized ferredoxin + H2O <=> 1-Hydroxy-2-methyl-2-butenyl 4-diphosphate + 2 Reduced ferredoxin + 2 H+ (R08210, EC 1.17.7.4). Catalysed by 4-hydroxy-3-methylbut-2-en-1-yl diphosphate reductase: ispH.
L-Glutamate <=> 2-Oxoglutarate. 2 L-Glutamate + NADP+ <=> L-Glutamine + 2-Oxoglutarate + NADPH + H+ (R00114, EC 1.4.1.13). Catalysed by glutamate synthase (NADPH) large chain: gltB (ACI3DM_08605).
N-Acetyl-L-glutamate <=> N-Acetyl-L-glutamate 5-phosphate. ATP + N-Acetyl-L-glutamate <=> ADP + N-Acetyl-L-glutamate 5-phosphate (R02649, EC 2.7.2.8). Catalysed by acetylglutamate kinase: argB (ACI3DM_10160).
3-Phospho-D-glycerate <=> 3-Phosphonooxypyruvate. 3-Phospho-D-glycerate + NAD+ <=> 3-Phosphonooxypyruvate + NADH + H+ (R01513, EC 1.1.1.95). Catalysed by D-3-phosphoglycerate dehydrogenase / 2-oxoglutarate reductase: ACI3DM_01055.
L-Serine <=> Pyruvate. L-Serine <=> Pyruvate + Ammonia (R00220, EC 4.3.1.17, 4.3.1.19). Catalysed by L-serine dehydratase: sdaAA (ACI3DM_03645), sdaAB (ACI3DM_03650); threonine dehydratase: ilvA (ACI3DM_11705).
O-Phospho-L-serine <=> 3-Phosphonooxypyruvate. O-Phospho-L-serine + 2-Oxoglutarate <=> 3-Phosphonooxypyruvate + L-Glutamate (R04173, EC 2.6.1.52). Catalysed by phosphoserine aminotransferase: serC (ACI3DM_01060).
2-(2'-Methylthio)ethylmalic acid <=> 3-(2'-Methylthio)ethylmalic acid (R08620, EC 4.2.1.170). Catalysed by 3-isopropylmalate/(R)-2-methylmalate dehydratase large subunit: leuC.
2-Phospho-D-glycerate <=> Phosphoenolpyruvate. 2-Phospho-D-glycerate <=> Phosphoenolpyruvate + H2O (R00658, EC 4.2.1.11). Catalysed by enolase 1/2/3: eno (ACI3DM_09330).
2-Phospho-D-glycerate <=> 3-Phospho-D-glycerate (R01518, EC 5.4.2.12). Catalysed by 2,3-bisphosphoglycerate-independent phosphoglycerate mutase: gpmI (ACI3DM_11455).
Ammonia <=> L-Glutamine. L-Glutamine + H2O <=> L-Glutamate + Ammonia (R00256, EC 3.5.1.2, 6.3.5.5). Catalysed by glutaminase: glsA (ACI3DM_05955); carbamoyl-phosphate synthase large subunit: carB.
L-Proline <=> (S)-1-Pyrroline-5-carboxylate. L-Proline + NAD+ <=> (S)-1-Pyrroline-5-carboxylate + NADH + H+ (R01248, EC 1.5.1.2). Catalysed by pyrroline-5-carboxylate reductase: proC (ACI3DM_03520).
L-Proline <=> (S)-1-Pyrroline-5-carboxylate. L-Proline + NADP+ <=> (S)-1-Pyrroline-5-carboxylate + NADPH + H+ (R01251, EC 1.5.1.2). Catalysed by pyrroline-5-carboxylate reductase: proC.
ATP + Glycerol <=> ADP + sn-Glycerol 3-phosphate (R00847, EC 2.7.1.30). Catalysed by glycerol kinase: glpK (ACI3DM_08640).
N-Acetyl-L-glutamate 5-semialdehyde <=> N-Acetyl-L-glutamate 5-phosphate. N-Acetyl-L-glutamate 5-semialdehyde + Orthophosphate + NADP+ <=> N-Acetyl-L-glutamate 5-phosphate + NADPH + H+ (R03443, EC 1.2.1.38). Catalysed by N-acetyl-gamma-glutamyl-phosphate reductase: argC (ACI3DM_10145).
S-Adenosylmethioninamine + Putrescine <=> Spermidine. S-Adenosylmethioninamine + Putrescine <=> 5'-Methylthioadenosine + Spermidine (R01920, EC 2.5.1.16). Catalysed by spermidine synthase: speE (ACI3DM_12300).
sn-Glycerol 3-phosphate <=> 1-Acyl-sn-glycerol 3-phosphate. Acyl phosphate + sn-Glycerol 3-phosphate <=> 1-Acyl-sn-glycerol 3-phosphate + Orthophosphate (R12241, EC 2.3.1.275). Catalysed by acyl phosphate:glycerol-3-phosphate acyltransferase: plsY (ACI3DM_01020).
D-Ribulose 5-phosphate <=> D-Xylulose 5-phosphate (R01529, EC 5.1.3.1). Catalysed by ribulose-phosphate 3-epimerase: rpe (ACI3DM_02625).
D-Fructose 6-phosphate <=> D-Fructose 1,6-bisphosphate. ATP + D-Fructose 6-phosphate <=> ADP + D-Fructose 1,6-bisphosphate (R00756, EC 2.7.1.11). Catalysed by 6-phosphofructokinase 1: pfkA (ACI3DM_04000); ATP-dependent phosphofructokinase / diphosphate-dependent phosphofructokinase: ACI3DM_05435, ACI3DM_08645, ACI3DM_08690.
D-Fructose 1,6-bisphosphate <=> Glycerone phosphate + D-Glyceraldehyde 3-phosphate (R01068, EC 4.1.2.13). Catalysed by fructose-bisphosphate aldolase, class II: fba (ACI3DM_03910), ACI3DM_04190.
D-Glyceraldehyde 3-phosphate <=> Glycerone phosphate (R01015, EC 5.3.1.1). Catalysed by triosephosphate isomerase (TIM): tpiA (ACI3DM_11445).
D-Glyceraldehyde 3-phosphate <=> 3-Phospho-D-glyceroyl phosphate. D-Glyceraldehyde 3-phosphate + Orthophosphate + NAD+ <=> 3-Phospho-D-glyceroyl phosphate + NADH + H+ (R01061, EC 1.2.1.12). Catalysed by glyceraldehyde 3-phosphate dehydrogenase (phosphorylating): gap (ACI3DM_11435).
D-Glyceraldehyde 3-phosphate + D-Fructose 6-phosphate <=> D-Erythrose 4-phosphate + D-Xylulose 5-phosphate. D-Fructose 6-phosphate + D-Glyceraldehyde 3-phosphate <=> D-Erythrose 4-phosphate + D-Xylulose 5-phosphate (R01067, EC 2.2.1.1). Catalysed by transketolase: ACI3DM_05405.
D-Glyceraldehyde 3-phosphate + Sedoheptulose 7-phosphate <=> D-Xylulose 5-phosphate + D-Ribose 5-phosphate. Sedoheptulose 7-phosphate + D-Glyceraldehyde 3-phosphate <=> D-Ribose 5-phosphate + D-Xylulose 5-phosphate (R01641, EC 2.2.1.1). Catalysed by transketolase: ACI3DM_05405.
D-Ribose 5-phosphate <=> D-Ribulose 5-phosphate (R01056, EC 5.3.1.6). Catalysed by ribose 5-phosphate isomerase B: rpiB (ACI3DM_04555).
D-Glyceraldehyde 3-phosphate + Sedoheptulose 7-phosphate <=> D-Erythrose 4-phosphate + D-Fructose 6-phosphate. Sedoheptulose 7-phosphate + D-Glyceraldehyde 3-phosphate <=> D-Erythrose 4-phosphate + D-Fructose 6-phosphate (R08575, EC 2.2.1.2). Catalysed by transaldolase: fsa (ACI3DM_05410).
D-Fructose 6-phosphate <=> D-Fructose 1,6-bisphosphate. Diphosphate + D-Fructose 6-phosphate <=> Orthophosphate + D-Fructose 1,6-bisphosphate (R00764, EC 2.7.1.90). Catalysed by ATP-dependent phosphofructokinase / diphosphate-dependent phosphofructokinase: ACI3DM_05435, ACI3DM_08645, ACI3DM_08690.
L-Arginine <=> Urea + L-Ornithine. L-Arginine + H2O <=> L-Ornithine + Urea (R00551, EC 3.5.3.1). Catalysed by arginase: ACI3DM_02680.
L-Arginine <=> Agmatine. L-Arginine <=> Agmatine + CO2 (R00566, EC 4.1.1.19). Catalysed by arginine decarboxylase: ACI3DM_06140, ACI3DM_12295.
Agmatine <=> Putrescine. Agmatine + H2O <=> Putrescine + Urea (R01157, EC 3.5.3.11). Catalysed by agmatinase: speB (ACI3DM_12305).
N1-[(S)-3-amino-3-carboxypropyl]agmatine <=> N1-(3-Aminopropyl)agmatine. N1-[(S)-3-amino-3-carboxypropyl]agmatine <=> N1-(3-Aminopropyl)agmatine + CO2 (R13284, EC 4.1.1.127). Catalysed by carboxyaminopropylagmatine decarboxylase: nspC (ACI3DM_12320).
Isocitrate <=> Oxalosuccinate. Isocitrate + NADP+ <=> Oxalosuccinate + NADPH + H+ (R01899, EC 1.1.1.42). Catalysed by isocitrate dehydrogenase: ACI3DM_11725.
Oxalosuccinate <=> 2-Oxoglutarate. Oxalosuccinate <=> 2-Oxoglutarate + CO2 (R00268, EC 1.1.1.42). Catalysed by isocitrate dehydrogenase: ACI3DM_11725.
D-Glucose 1-phosphate <=> alpha-D-Glucose 6-phosphate (R00959, EC 5.4.2.2). Catalysed by phosphoglucomutase: ACI3DM_05540.
alpha-D-Glucose 6-phosphate <=> beta-D-Glucose 6-phosphate (R02739, EC 5.3.1.9). Catalysed by glucose-6-phosphate isomerase: ACI3DM_06790.
alpha-D-Glucose 6-phosphate <=> beta-D-Fructose 6-phosphate (R02740, EC 5.3.1.9). Catalysed by glucose-6-phosphate isomerase: ACI3DM_06790.
alpha-D-Glucose 6-phosphate <=> D-Fructose 6-phosphate (R13199, EC 5.3.1.9). Catalysed by glucose-6-phosphate isomerase: ACI3DM_06790.
D-Glucose 1-phosphate <=> D-Glucose 6-phosphate (R08639, EC 5.4.2.2). Catalysed by phosphoglucomutase: ACI3DM_05540.
D-Glucose 6-phosphate <=> D-Glucose. ATP + D-Glucose <=> ADP + D-Glucose 6-phosphate (R00299, EC 2.7.1.2). Catalysed by glucokinase: ACI3DM_09685.
D-Glucose 6-phosphate <=> D-Fructose 6-phosphate (R00771, EC 5.3.1.9). Catalysed by glucose-6-phosphate isomerase: ACI3DM_06790.
Starch <=> D-Glucose 1-phosphate. Starch + Orthophosphate <=> Amylose + D-Glucose 1-phosphate (R02111, EC 2.4.1.1). Catalysed by glycogen phosphorylase: ACI3DM_03215, ACI3DM_06565; 4-alpha-glucanotransferase: malQ (ACI3DM_03210); pullulanase: pulA (ACI3DM_03225).
L-Homoserine <=> O-Succinyl-L-homoserine. Succinyl-CoA + L-Homoserine <=> CoA + O-Succinyl-L-homoserine (R01777, EC 2.3.1.46). Catalysed by homoserine O-succinyltransferase/O-acetyltransferase: metA (ACI3DM_01235).
L-Threonine <=> 2-Oxobutanoate. L-Threonine <=> 2-Oxobutanoate + Ammonia (R00996, EC 4.3.1.19). Catalysed by threonine dehydratase: ilvA.
Aminofructose 6-phosphate <=> Iminoerythrose 4-phosphate. Aminofructose 6-phosphate + D-Ribose 5-phosphate <=> Iminoerythrose 4-phosphate + Sedoheptulose 7-phosphate (R06590, EC 2.2.1.1). Catalysed by transketolase: ACI3DM_05405.
AMP <=> ADP. ATP + AMP <=> 2 ADP (R00127, EC 2.7.4.3). Catalysed by adenylate kinase: ACI3DM_08190.
IMP <=> Xanthosine 5'-phosphate. IMP + NAD+ + H2O <=> Xanthosine 5'-phosphate + NADH + H+ (R01130, EC 1.1.1.205). Catalysed by IMP dehydrogenase: guaB (ACI3DM_00745).
Xanthosine 5'-phosphate <=> Xanthine. Xanthosine 5'-phosphate + Diphosphate <=> Xanthine + 5-Phospho-alpha-D-ribose 1-diphosphate (R02142, EC 2.4.2.8). Catalysed by hypoxanthine phosphoribosyltransferase: hpt (ACI3DM_05500).
Xanthosine <=> Xanthine. Xanthosine + Orthophosphate <=> Xanthine + alpha-D-Ribose 1-phosphate (R02297, EC 2.4.2.1). Catalysed by purine-nucleoside phosphorylase: ACI3DM_04325.
L-Asparagine <=> L-Aspartate. ATP + L-Aspartate + Ammonia <=> AMP + Diphosphate + L-Asparagine (R00483, EC 6.3.1.1). Catalysed by aspartate--ammonia ligase: asnA (ACI3DM_01275).
L-Asparagine <=> L-Aspartate. ATP + L-Aspartate + L-Glutamine + H2O <=> AMP + Diphosphate + L-Asparagine + L-Glutamate (R00578, EC 6.3.5.4). Catalysed by asparagine synthase (glutamine-hydrolysing): asnB (ACI3DM_03660).
Ethanol <=> Acetaldehyde. Ethanol + NAD+ <=> Acetaldehyde + NADH + H+ (R00754, EC 1.1.1.1). Catalysed by acetaldehyde dehydrogenase / alcohol dehydrogenase: adhE (ACI3DM_08250).
Butanoyl-CoA <=> Crotonoyl-CoA. Butanoyl-CoA + NAD+ <=> Crotonoyl-CoA + NADH + H+ (R01171, EC 1.3.1.44). Catalysed by enoyl-[acyl-carrier protein] reductase / trans-2-enoyl-CoA reductase (NAD+): fabV (ACI3DM_04625).
beta-D-Glucose <=> beta-D-Glucose 6-phosphate. ATP + beta-D-Glucose <=> ADP + beta-D-Glucose 6-phosphate (R01600, EC 2.7.1.2). Catalysed by glucokinase: ACI3DM_09685.
alpha-D-Glucose <=> alpha-D-Glucose 6-phosphate. ATP + alpha-D-Glucose <=> ADP + alpha-D-Glucose 6-phosphate (R01786, EC 2.7.1.2). Catalysed by glucokinase: ACI3DM_09685.
5-Phosphoribosylamine <=> 5'-Phosphoribosylglycinamide. ATP + 5-Phosphoribosylamine + Glycine <=> ADP + Orthophosphate + 5'-Phosphoribosylglycinamide (R04144, EC 6.3.4.13). Catalysed by phosphoribosylamine---glycine ligase: purD (ACI3DM_09580).
5'-Phosphoribosylglycinamide <=> 5'-Phosphoribosyl-N-formylglycinamide. 10-Formyltetrahydrofolate + 5'-Phosphoribosylglycinamide <=> Tetrahydrofolate + 5'-Phosphoribosyl-N-formylglycinamide (R04325, EC 2.1.2.2). Catalysed by phosphoribosylglycinamide formyltransferase 1: purN (ACI3DM_09575).
2-(Formamido)-N1-(5'-phosphoribosyl)acetamidine <=> Aminoimidazole ribotide. ATP + 2-(Formamido)-N1-(5'-phosphoribosyl)acetamidine <=> ADP + Orthophosphate + Aminoimidazole ribotide (R04208, EC 6.3.3.1). Catalysed by phosphoribosylformylglycinamidine cyclo-ligase: purM (ACI3DM_09570).
5-Carboxyamino-1-(5-phospho-D-ribosyl)imidazole <=> 1-(5-Phospho-D-ribosyl)-5-amino-4-imidazolecarboxylate (R07405, EC 5.4.99.18). Catalysed by 5-(carboxyamino)imidazole ribonucleotide mutase: purE (ACI3DM_09565).
1-(5-Phospho-D-ribosyl)-5-amino-4-imidazolecarboxylate <=> 1-(5'-Phosphoribosyl)-5-amino-4-(N-succinocarboxamide)-imidazole. ATP + 1-(5-Phospho-D-ribosyl)-5-amino-4-imidazolecarboxylate + L-Aspartate <=> ADP + Orthophosphate + 1-(5'-Phosphoribosyl)-5-amino-4-(N-succinocarboxamide)-imidazole (R04591, EC 6.3.2.6). Catalysed by phosphoribosylaminoimidazole-succinocarboxamide synthase: ACI3DM_07690.
1-(5'-Phosphoribosyl)-5-amino-4-(N-succinocarboxamide)-imidazole <=> 1-(5'-Phosphoribosyl)-5-amino-4-imidazolecarboxamide. 1-(5'-Phosphoribosyl)-5-amino-4-(N-succinocarboxamide)-imidazole <=> Fumarate + 1-(5'-Phosphoribosyl)-5-amino-4-imidazolecarboxamide (R04559, EC 4.3.2.2). Catalysed by adenylosuccinate lyase: purB (ACI3DM_13265).
D-Fructose <=> D-Fructose 6-phosphate. ATP + D-Fructose <=> ADP + D-Fructose 6-phosphate (R00760, EC 2.7.1.4). Catalysed by fructokinase: ACI3DM_00735.
Sucrose <=> D-Fructose. Sucrose + H2O <=> D-Fructose + D-Glucose (R00801, EC 3.2.1.26). Catalysed by beta-fructofuranosidase: ACI3DM_04105.

[Other genes on the map]
ppdK (ACI3DM_02470): pyruvate, orthophosphate dikinase [K01006; EC 2.7.9.1]
plsX (ACI3DM_11680): phosphate acyltransferase [K03621; EC 2.3.1.274]

[Modules complete in this genome]
Lysine biosynthesis, DAP aminotransferase pathway, aspartate => lysine (M00527)
Valine/isoleucine biosynthesis, pyruvate => valine / 2-oxobutanoate => isoleucine (M00019)
Cysteine biosynthesis, serine => cysteine (M00021)
Leucine biosynthesis, 2-oxoisovalerate => 2-oxoisocaproate (M00432)
dTDP-L-Rha biosynthesis, Glc-1P => dTDP-L-Rha (M00793)
